Biotin metabolism in Thiobacillus denitrificans (strain ATCC 25259)
Subsystem of Path2Models BMID000000140275, a genome-scale metabolic model of Thiobacillus denitrificans (strain ATCC 25259). It holds 18 reactions and 16 genes.
The model assigns no subsystems; reactions are grouped by the KEGG pathway of their KEGG reaction, so a group may be only a fragment of its pathway. Arrows are two-way because the pipeline did not curate directions.

reaction | equation | compartment | EC | gene rule | PMID
MNXR48741_i: Biotinyl-5'-AMP:apo-[carboxylase] ligase (AMP-forming) | H(+) + AMP + Holo-[carboxylase] ⇌ biotinyl-5'-AMP + Apo-[carboxylase] | intracellular | 6.3.4.10, 6.3.4.11, 6.3.4.15, 6.3.4.9 | Tbd_0460 | -
MNXR934_i: biotin:CoA ligase (AMP-forming) | H(+) + ATP + biotin ⇌ diphosphate(3-) + biotinyl-5'-AMP | intracellular | 6.2.1.11, 6.3.4.10, 6.3.4.11, 6.3.4.15, 6.3.4.9 | Tbd_0460 | -
MNXR1141_i: 6-Carboxyhyxanoate:CoA ligase (AMP-forming) | diphosphate(3-) + AMP + pimeloyl-CoA(5-) ⇌ CoA + pimelate(2-) + ATP | intracellular | 6.2.1.14 | MetaCyc_GHWG_323_MONOMER | -
MNXR1455_i: 7,8-Diaminononanoate:carbon-dioxide cyclo-ligase | 3 H(+) + dethiobiotin(1-) + ADP + phosphate ⇌ 7,8-diaminononanoate cation + CO(2) + ATP | intracellular | 6.3.3.3 | Tbd_0323 or MetaCyc_GHWG_326_MONOMER | -
MNXR733_i: 6-Carboxyhexanoyl-CoA:L-alanine C-carboxyhexanoyltransferase (decarboxylating) | H(+) + L-alanine zwitterion + pimeloyl-CoA(5-) ⇌ 8-amino-7-oxononanoic acid zwitterion + CoA + CO(2) | intracellular | 2.3.1.47 | Tbd_0320 or MetaCyc_GHWG_323_MONOMER | -
MNXR700_i: S-Adenosyl-L-methionine:8-amino-7-oxononanoate aminotransferase | 8-amino-7-oxononanoic acid zwitterion + S-adenosyl-L-methionine ⇌ 7,8-diaminononanoate cation + S-adenosyl-4-methylthio-2-oxobutanoate | intracellular | 2.6.1.62 | Tbd_0093 or MetaCyc_GHWG_94_MONOMER | -
MNXR61376_i: RXN-11484.c | 8-amino-7-oxononanoic acid zwitterion + CO(2) + holo-[acyl-carrier protein] ⇌ Pimelyl-[acyl-carrier protein] + L-alanine zwitterion | intracellular | 2.3.1.47 | Tbd_0320 | -
MNXR9407_i: pimelyl-[acyl-carrier protein] methyl ester hydrolase | Pimelyl-[acyl-carrier protein] + methanol ⇌ Pimelyl-[acyl-carrier protein] methyl ester + H2O | intracellular | 3.1.1.85 | Tbd_0321 | -
MNXR61374_i: pimelyl-[acyl-carrier protein]-methyl-ester:NADP+ oxidoreductase | H(+) + NADPH + Enoylpimeloyl-[acp] methyl ester ⇌ Pimelyl-[acyl-carrier protein] methyl ester + NADP(+) | intracellular | 1.3.1.10 | Tbd_1672 | -
MNXR61368_i: 3-hydroxyglutaryl-[acp]-methyl-ester:NADP+ oxidoreductase | H(+) + NADPH + 3-Ketoglutaryl-[acp] methyl ester ⇌ NADP(+) + 3-Hydroxyglutaryl-[acp] methyl ester | intracellular | 1.1.1.100 | Tbd_1549 or Tbd_2756 | -
MNXR61369_i: 3-hydroxyglutaryl-[acp]-methyl-ester hydro-lyase | H2O + Enoylglutaryl-[acp] methyl ester ⇌ 3-Hydroxyglutaryl-[acp] methyl ester | intracellular | 4.2.1.59 | Tbd_0796 | -
MNXR61370_i: glutaryl-[acp]-methyl-ester:NADP+ oxidoreductase | H(+) + NADPH + Enoylglutaryl-[acp] methyl ester ⇌ NADP(+) + Glutaryl-[acp] methyl ester | intracellular | 1.3.1.10 | Tbd_1672 | -
MNXR61371_i: glutaryl-[acp]-methyl-ester:malonyl-[acyl-carrier protein] C-acyltransferase (decarboxylating) | CO(2) + holo-[acyl-carrier protein] + 3-Ketopimeloyl-[acp] methyl ester ⇌ carboxyacetyl-[acyl-carrier protein] + Glutaryl-[acp] methyl ester | intracellular | 2.3.1.179, 2.3.1.41 | Tbd_2753 or Tbd_1547 | -
MNXR61181_i: S-adenosyl-L-methionine:malonyl-CoA O-methyltransferase | H(+) + S-adenosyl-L-homocysteine + Malonyl-[acp] methyl ester ⇌ S-adenosyl-L-methionine + carboxyacetyl-[acyl-carrier protein] | intracellular | 2.1.1.197 | Tbd_0322 | -
MNXR59220_i: dethiobiotin:sulfur sulfurtransferase | 2 H(+) + dethiobiotin(1-) + 2 S-adenosyl-L-methionine + 2 e(-) + a sulfur acceptor ⇌ biotin + 2 5'-deoxyadenosine + 2 L-methionine zwitterion | intracellular | 2.8.1.6 | Tbd_0319 | -
MNXR61367_i: malonyl-[acyl-carrier protein]-methyl-ester:malonyl-[acyl-carrier protein] C-acyltransferase | CO(2) + holo-[acyl-carrier protein] + 3-Ketoglutaryl-[acp] methyl ester ⇌ carboxyacetyl-[acyl-carrier protein] + Malonyl-[acp] methyl ester | intracellular | 2.3.1.179, 2.3.1.41 | Tbd_2753 or Tbd_1547 | -
MNXR61372_i: 3-hydroxypimeloyl-[acp]-methyl-ester:NADP+ oxidoreductase | H(+) + NADPH + 3-Ketopimeloyl-[acp] methyl ester ⇌ NADP(+) + 3-Hydroxypimeloyl-[acp] methyl ester | intracellular | 1.1.1.100 | Tbd_1549 or Tbd_2756 | -
MNXR61373_i: 3-hydroxypimeloyl-[acp]-methyl-ester hydro-lyase | H2O + Enoylpimeloyl-[acp] methyl ester ⇌ 3-Hydroxypimeloyl-[acp] methyl ester | intracellular | 4.2.1.59 | Tbd_0796 | -

Genes: Tbd_0460, Tbd_0319, Tbd_0323, MetaCyc_GHWG_326_MONOMER, Tbd_0093, MetaCyc_GHWG_94_MONOMER, Tbd_0320, MetaCyc_GHWG_323_MONOMER, Tbd_0321, Tbd_0322, Tbd_1549, Tbd_2756, Tbd_0796, Tbd_1672, Tbd_2753, Tbd_1547